# Biosynthesis of amino acids - Sanguibacter biliveldensis
KEGG pathway sbil01230
Organism: Sanguibacter biliveldensis (Prokaryotes > Bacteria > Actinomycetota > Sanguibacter)
The steps and any description are KEGG's general ones. This genome's genes are matched to them by orthology.
Only part of this genome's gene assignments is listed here.
Class: Pathway map

This map presents a modular architecture of the biosynthesis pathways of twenty amino acids, which may be viewed as consisting of the core part and its extensions. The core part is the KEGG module for conversion of three-carbon compounds from glyceraldehyde-3P to pyruvate, together with the pathways around serine and glycine. This KEGG module is the most conserved one in the KEGG MODULE database and is found in almost all the completely sequenced genomes. The extensions are the pathways containing the reaction modules RM001, RM033, RM032, and RM002 for biosynthesis of branched-chain amino acids (left) and basic amino acids (bottom), and the pathways for biosynthesis of histidine and aromatic amino acids (top right). It is interesting to note that the so-called essential amino acids that cannot be synthesized in human and other organisms generally appear in these extensions. Furthermore, the bottom extension of basic amino acids appears to be most divergent containing multiple pathways for lysine biosynthesis and multiple gene sets for arginine biosynthesis.

Valine/isoleucine biosynthesis, pyruvate => valine / 2-oxobutanoate => isoleucine (module M00019, complete in this genome):
1) Pyruvate => (S)-2-Acetolactate. (S)-2-Acetolactate + CO2 <=> 2 Pyruvate (R00226, EC 2.2.1.6). Catalysed by acetolactate synthase I/II/III large subunit: SANBI_001057; acetolactate synthase I/III small subunit: ilvN (SANBI_001058).
2) (S)-2-Acetolactate <=> 3-Hydroxy-3-methyl-2-oxobutanoic acid (R05071, EC 1.1.1.86). Catalysed by ketol-acid reductoisomerase: ilvC (SANBI_001059).
3) 3-Hydroxy-3-methyl-2-oxobutanoic acid => (R)-2,3-Dihydroxy-3-methylbutanoate. (R)-2,3-Dihydroxy-3-methylbutanoate + NADP+ <=> 3-Hydroxy-3-methyl-2-oxobutanoic acid + NADPH + H+ (R04440, EC 1.1.1.86). Catalysed by ketol-acid reductoisomerase: ilvC.
Alternative to steps 2-3: (S)-2-Acetolactate => (R)-2,3-Dihydroxy-3-methylbutanoate. (R)-2,3-Dihydroxy-3-methylbutanoate + NADP+ <=> (S)-2-Acetolactate + NADPH + H+ (R04439, EC 1.1.1.86). Catalysed by ketol-acid reductoisomerase: ilvC.
4) (R)-2,3-Dihydroxy-3-methylbutanoate => 3-Methyl-2-oxobutanoic acid. (R)-2,3-Dihydroxy-3-methylbutanoate <=> 3-Methyl-2-oxobutanoic acid + H2O (R04441, EC 4.2.1.9). Catalysed by dihydroxy-acid dehydratase: ilvD (SANBI_001054).
5) 3-Methyl-2-oxobutanoic acid <=> L-Valine. L-Valine + 2-Oxoglutarate <=> 3-Methyl-2-oxobutanoic acid + L-Glutamate (R01214, EC 2.6.1.42). Catalysed by branched-chain amino acid aminotransferase: SANBI_001067, SANBI_001609.
6) New starting compound: 2-Oxobutanoate => (S)-2-Aceto-2-hydroxybutanoate. Pyruvate + 2-Oxobutanoate <=> (S)-2-Aceto-2-hydroxybutanoate + CO2 (R08648, EC 2.2.1.6). Catalysed by acetolactate synthase I/II/III large subunit: SANBI_001057; acetolactate synthase I/III small subunit: ilvN.
7) (S)-2-Aceto-2-hydroxybutanoate <=> (R)-3-Hydroxy-3-methyl-2-oxopentanoate (R05069, EC 1.1.1.86). Catalysed by ketol-acid reductoisomerase: ilvC.
8) (R)-3-Hydroxy-3-methyl-2-oxopentanoate => (R)-2,3-Dihydroxy-3-methylpentanoate. (R)-2,3-Dihydroxy-3-methylpentanoate + NADP+ <=> (R)-3-Hydroxy-3-methyl-2-oxopentanoate + NADPH + H+ (R05068, EC 1.1.1.86). Catalysed by ketol-acid reductoisomerase: ilvC.
9) (R)-2,3-Dihydroxy-3-methylpentanoate => (S)-3-Methyl-2-oxopentanoic acid. (R)-2,3-Dihydroxy-3-methylpentanoate <=> (S)-3-Methyl-2-oxopentanoic acid + H2O (R05070, EC 4.2.1.9). Catalysed by dihydroxy-acid dehydratase: ilvD.
10) (S)-3-Methyl-2-oxopentanoic acid <=> L-Isoleucine. L-Isoleucine + 2-Oxoglutarate <=> (S)-3-Methyl-2-oxopentanoic acid + L-Glutamate (R02199, EC 2.6.1.42). Catalysed by branched-chain amino acid aminotransferase: SANBI_001067, SANBI_001609.

Lysine biosynthesis, succinyl-DAP pathway, aspartate => lysine (module M00016, complete in this genome):
1) L-Aspartate => 4-Phospho-L-aspartate. ATP + L-Aspartate <=> ADP + 4-Phospho-L-aspartate (R00480, EC 2.7.2.4). Catalysed by aspartate kinase: SANBI_000450.
2) 4-Phospho-L-aspartate => L-Aspartate 4-semialdehyde. L-Aspartate 4-semialdehyde + Orthophosphate + NADP+ <=> 4-Phospho-L-aspartate + NADPH + H+ (R02291, EC 1.2.1.11). Catalysed by aspartate-semialdehyde dehydrogenase: SANBI_000451.
3) L-Aspartate 4-semialdehyde => (2S,4S)-4-Hydroxy-2,3,4,5-tetrahydrodipicolinate. L-Aspartate 4-semialdehyde + Pyruvate <=> (2S,4S)-4-Hydroxy-2,3,4,5-tetrahydrodipicolinate + H2O (R10147, EC 4.3.3.7). Catalysed by 4-hydroxy-tetrahydrodipicolinate synthase: dapA (SANBI_002284).
4) (2S,4S)-4-Hydroxy-2,3,4,5-tetrahydrodipicolinate => 2,3,4,5-Tetrahydrodipicolinate. 2,3,4,5-Tetrahydrodipicolinate + NAD+ + H2O <=> (2S,4S)-4-Hydroxy-2,3,4,5-tetrahydrodipicolinate + NADH + H+ (R04198, EC 1.17.1.8). Catalysed by 4-hydroxy-tetrahydrodipicolinate reductase: dapB (SANBI_002291). Alternatively: 2,3,4,5-Tetrahydrodipicolinate + NADP+ + H2O <=> (2S,4S)-4-Hydroxy-2,3,4,5-tetrahydrodipicolinate + NADPH + H+ (R04199, EC 1.17.1.8). Catalysed by 4-hydroxy-tetrahydrodipicolinate reductase: dapB.
5) 2,3,4,5-Tetrahydrodipicolinate => N-Succinyl-2-L-amino-6-oxoheptanedioate. Succinyl-CoA + 2,3,4,5-Tetrahydrodipicolinate + H2O <=> CoA + N-Succinyl-2-L-amino-6-oxoheptanedioate (R04365, EC 2.3.1.117). Catalysed by 2,3,4,5-tetrahydropyridine-2,6-dicarboxylate N-succinyltransferase: dapD (SANBI_002541).
6) N-Succinyl-2-L-amino-6-oxoheptanedioate => N-Succinyl-LL-2,6-diaminoheptanedioate. N-Succinyl-LL-2,6-diaminoheptanedioate + 2-Oxoglutarate <=> N-Succinyl-2-L-amino-6-oxoheptanedioate + L-Glutamate (R04475, EC 2.6.1.17). Catalysed by acetylornithine/N-succinyldiaminopimelate aminotransferase: SANBI_002185; N-succinyldiaminopimelate aminotransferase: SANBI_001338.
7) N-Succinyl-LL-2,6-diaminoheptanedioate => LL-2,6-Diaminoheptanedioate. N-Succinyl-LL-2,6-diaminoheptanedioate + H2O <=> Succinate + LL-2,6-Diaminoheptanedioate (R02734, EC 3.5.1.18). Catalysed by succinyl-diaminopimelate desuccinylase: dapE (SANBI_002540).
8) LL-2,6-Diaminoheptanedioate <=> meso-2,6-Diaminoheptanedioate (R02735, EC 5.1.1.7). Catalysed by diaminopimelate epimerase: dapF (SANBI_002264).
9) meso-2,6-Diaminoheptanedioate => L-Lysine. meso-2,6-Diaminoheptanedioate <=> L-Lysine + CO2 (R00451, EC 4.1.1.20). Catalysed by diaminopimelate decarboxylase: lysA (SANBI_000967).

Glycolysis, core module involving three-carbon compounds (module M00002, complete in this genome):
1) Glycerone phosphate <=> D-Glyceraldehyde 3-phosphate. D-Glyceraldehyde 3-phosphate <=> Glycerone phosphate (R01015, EC 5.3.1.1). Catalysed by triosephosphate isomerase (TIM): tpiA (SANBI_001963).
2) D-Glyceraldehyde 3-phosphate <=> 3-Phospho-D-glyceroyl phosphate. D-Glyceraldehyde 3-phosphate + Orthophosphate + NAD+ <=> 3-Phospho-D-glyceroyl phosphate + NADH + H+ (R01061, EC 1.2.1.12). Catalysed by glyceraldehyde 3-phosphate dehydrogenase (phosphorylating): gap (SANBI_001965).
3) 3-Phospho-D-glyceroyl phosphate <=> 3-Phospho-D-glycerate. ATP + 3-Phospho-D-glycerate <=> ADP + 3-Phospho-D-glyceroyl phosphate (R01512, EC 2.7.2.3). Catalysed by phosphoglycerate kinase: SANBI_001964.
4) 3-Phospho-D-glycerate <=> 2-Phospho-D-glycerate. 2-Phospho-D-glycerate <=> 3-Phospho-D-glycerate (R01518, EC 5.4.2.11). Catalysed by 2,3-bisphosphoglycerate-dependent phosphoglycerate mutase: SANBI_003135.
5) 2-Phospho-D-glycerate <=> Phosphoenolpyruvate. 2-Phospho-D-glycerate <=> Phosphoenolpyruvate + H2O (R00658, EC 4.2.1.11). Catalysed by enolase 1/2/3: eno (SANBI_000768).
6) Phosphoenolpyruvate => Pyruvate. ATP + Pyruvate <=> ADP + Phosphoenolpyruvate (R00200, EC 2.7.1.40). Catalysed by pyruvate kinase: pyk (SANBI_002025).

Threonine biosynthesis, aspartate => homoserine => threonine (module M00018, complete in this genome):
1) L-Aspartate => 4-Phospho-L-aspartate. Reaction R00480 (SANBI_000450), as in step 1 of module M00016.
2) 4-Phospho-L-aspartate => L-Aspartate 4-semialdehyde. Reaction R02291 (SANBI_000451), as in step 2 of module M00016.
3) L-Aspartate 4-semialdehyde => L-Homoserine. L-Homoserine + NAD+ <=> L-Aspartate 4-semialdehyde + NADH + H+ (R01773, EC 1.1.1.3). Catalysed by homoserine dehydrogenase: SANBI_000973. Alternatively: L-Homoserine + NADP+ <=> L-Aspartate 4-semialdehyde + NADPH + H+ (R01775, EC 1.1.1.3). Catalysed by homoserine dehydrogenase: SANBI_000973.
4) L-Homoserine => O-Phospho-L-homoserine. ATP + L-Homoserine <=> ADP + O-Phospho-L-homoserine (R01771, EC 2.7.1.39). Catalysed by homoserine kinase: thrB (SANBI_000975).
5) O-Phospho-L-homoserine => L-Threonine. O-Phospho-L-homoserine + H2O <=> L-Threonine + Orthophosphate (R01466, EC 4.2.3.1). Catalysed by threonine synthase: thrC (SANBI_000974).

Ornithine biosynthesis, glutamate => ornithine (module M00028, complete in this genome):
1) L-Glutamate => N-Acetyl-L-glutamate. Acetyl-CoA + L-Glutamate <=> CoA + N-Acetyl-L-glutamate (R00259, EC 2.3.1.1). Catalysed by amino-acid N-acetyltransferase: SANBI_000675; glutamate N-acetyltransferase / amino-acid N-acetyltransferase: argJ (SANBI_002187).
2) N-Acetyl-L-glutamate => N-Acetyl-L-glutamate 5-phosphate. ATP + N-Acetyl-L-glutamate <=> ADP + N-Acetyl-L-glutamate 5-phosphate (R02649, EC 2.7.2.8). Catalysed by acetylglutamate kinase: argB (SANBI_002186).
3) N-Acetyl-L-glutamate 5-phosphate => N-Acetyl-L-glutamate 5-semialdehyde. N-Acetyl-L-glutamate 5-semialdehyde + Orthophosphate + NADP+ <=> N-Acetyl-L-glutamate 5-phosphate + NADPH + H+ (R03443, EC 1.2.1.38). Catalysed by N-acetyl-gamma-glutamyl-phosphate reductase: argC (SANBI_002188).
4) N-Acetyl-L-glutamate 5-semialdehyde => N-Acetylornithine. N-Acetylornithine + 2-Oxoglutarate <=> N-Acetyl-L-glutamate 5-semialdehyde + L-Glutamate (R02283, EC 2.6.1.11). Catalysed by acetylornithine/N-succinyldiaminopimelate aminotransferase: SANBI_002185.
5) N-Acetylornithine => L-Ornithine. N-Acetylornithine + L-Glutamate <=> L-Ornithine + N-Acetyl-L-glutamate (R02282, EC 2.3.1.35). Catalysed by glutamate N-acetyltransferase / amino-acid N-acetyltransferase: argJ.

Pentose phosphate pathway, non-oxidative phase, fructose-6P => ribose-5P (module M00007, complete in this genome):
1) D-Fructose 6-phosphate + D-Glyceraldehyde 3-phosphate <=> D-Erythrose 4-phosphate + D-Xylulose 5-phosphate (R01067, EC 2.2.1.1). Catalysed by transketolase: tkt (SANBI_001955).
2) D-Erythrose 4-phosphate + D-Fructose 6-phosphate <=> Sedoheptulose 7-phosphate + D-Glyceraldehyde 3-phosphate. Sedoheptulose 7-phosphate + D-Glyceraldehyde 3-phosphate <=> D-Erythrose 4-phosphate + D-Fructose 6-phosphate (R08575, EC 2.2.1.2). Catalysed by transaldolase: tal (SANBI_001956).
3) Sedoheptulose 7-phosphate + D-Glyceraldehyde 3-phosphate <=> D-Ribose 5-phosphate + D-Xylulose 5-phosphate (R01641, EC 2.2.1.1). Catalysed by transketolase: tkt.
4) D-Xylulose 5-phosphate <=> D-Ribulose 5-phosphate. D-Ribulose 5-phosphate <=> D-Xylulose 5-phosphate (R01529, EC 5.1.3.1). Catalysed by ribulose-phosphate 3-epimerase: rpe (SANBI_001758).
5) D-Ribulose 5-phosphate <=> D-Ribose 5-phosphate. D-Ribose 5-phosphate <=> D-Ribulose 5-phosphate (R01056, EC 5.3.1.6). Catalysed by ribose 5-phosphate isomerase B: SANBI_002325, SANBI_002411.

Serine biosynthesis, glycerate-3P => serine (module M00020, complete in this genome):
1) 3-Phospho-D-glycerate <=> 3-Phosphonooxypyruvate. 3-Phospho-D-glycerate + NAD+ <=> 3-Phosphonooxypyruvate + NADH + H+ (R01513, EC 1.1.1.95). Catalysed by D-3-phosphoglycerate dehydrogenase / 2-oxoglutarate reductase: serA (SANBI_002254).
2) 3-Phosphonooxypyruvate <=> O-Phospho-L-serine. O-Phospho-L-serine + 2-Oxoglutarate <=> 3-Phosphonooxypyruvate + L-Glutamate (R04173, EC 2.6.1.52). Catalysed by phosphoserine aminotransferase: serC (SANBI_003014).
3) O-Phospho-L-serine => L-Serine. O-Phospho-L-serine + H2O <=> L-Serine + Orthophosphate (R00582, EC 3.1.3.3). Catalysed by phosphoserine phosphatase: serB (SANBI_002136).

Citrate cycle, first carbon oxidation, oxaloacetate => 2-oxoglutarate (module M00010, complete in this genome):
1) Oxaloacetate + Acetyl-CoA => Citrate. Citrate + CoA <=> Acetyl-CoA + H2O + Oxaloacetate (R00351, EC 2.3.3.1). Catalysed by citrate synthase: SANBI_002543.
2) Citrate => Isocitrate. Citrate <=> cis-Aconitate + H2O (R01325, EC 4.2.1.3). Catalysed by aconitate hydratase A / 2-methylisocitrate dehydratase: SANBI_001549. Then: Isocitrate <=> cis-Aconitate + H2O (R01900, EC 4.2.1.3). Catalysed by aconitate hydratase A / 2-methylisocitrate dehydratase: SANBI_001549. Alternatively: Citrate <=> Isocitrate (R01324, EC 4.2.1.3). Catalysed by aconitate hydratase A / 2-methylisocitrate dehydratase: SANBI_001549.
3) Isocitrate => 2-Oxoglutarate. Isocitrate + NADP+ <=> Oxalosuccinate + NADPH + H+ (R01899, EC 1.1.1.42). Catalysed by isocitrate dehydrogenase: SANBI_003705. Then: Oxalosuccinate <=> 2-Oxoglutarate + CO2 (R00268, EC 1.1.1.42). Catalysed by isocitrate dehydrogenase: SANBI_003705. Alternatively: Isocitrate + NADP+ <=> 2-Oxoglutarate + CO2 + NADPH + H+ (R00267, EC 1.1.1.42). Catalysed by isocitrate dehydrogenase: SANBI_003705.

Proline biosynthesis, glutamate => proline (module M00015, complete in this genome):
1) L-Glutamate => L-Glutamyl 5-phosphate. ATP + L-Glutamate <=> ADP + L-Glutamyl 5-phosphate (R00239, EC 2.7.2.11). Catalysed by glutamate 5-kinase: proB (SANBI_001132).
2) L-Glutamyl 5-phosphate => L-Glutamate 5-semialdehyde. L-Glutamate 5-semialdehyde + Orthophosphate + NADP+ <=> L-Glutamyl 5-phosphate + NADPH + H+ (R03313, EC 1.2.1.41). Catalysed by glutamate-5-semialdehyde dehydrogenase: SANBI_001133.
3) L-Glutamate 5-semialdehyde => (S)-1-Pyrroline-5-carboxylate. L-Glutamate 5-semialdehyde <=> (S)-1-Pyrroline-5-carboxylate + H2O (R03314). Non-enzymatic.
4) (S)-1-Pyrroline-5-carboxylate => L-Proline. L-Proline + NADP+ <=> (S)-1-Pyrroline-5-carboxylate + NADPH + H+ (R01251, EC 1.5.1.2). Catalysed by pyrroline-5-carboxylate reductase: proC (SANBI_002360).

Arginine biosynthesis, ornithine => arginine (module M00844, complete in this genome):
1) Carbamoyl phosphate + L-Ornithine => L-Citrulline. Carbamoyl phosphate + L-Ornithine <=> Orthophosphate + L-Citrulline (R01398, EC 2.1.3.3). Catalysed by ornithine carbamoyltransferase: argF (SANBI_002184).
2) L-Citrulline + L-Aspartate => N-(L-Arginino)succinate. ATP + L-Citrulline + L-Aspartate <=> AMP + Diphosphate + N-(L-Arginino)succinate (R01954, EC 6.3.4.5). Catalysed by argininosuccinate synthase: SANBI_002182.
3) N-(L-Arginino)succinate => L-Arginine + Fumarate. N-(L-Arginino)succinate <=> Fumarate + L-Arginine (R01086, EC 4.3.2.1). Catalysed by argininosuccinate lyase: argH (SANBI_002181).

Cysteine biosynthesis, serine => cysteine (module M00021, complete in this genome):
1) L-Serine => O-Acetyl-L-serine. L-Serine + Acetyl-CoA <=> O-Acetyl-L-serine + CoA (R00586, EC 2.3.1.30). Catalysed by serine O-acetyltransferase: cysE (SANBI_002404).
2) O-Acetyl-L-serine + Hydrogen sulfide => L-Cysteine. O-Acetyl-L-serine + Hydrogen sulfide <=> L-Cysteine + Acetate (R00897, EC 2.5.1.47). Catalysed by cysteine synthase: cysK (SANBI_002403).

Methionine biosynthesis, aspartate => homoserine => methionine (module M00017, partly present):
1) L-Aspartate => 4-Phospho-L-aspartate. Reaction R00480 (SANBI_000450), as in step 1 of module M00016.
2) 4-Phospho-L-aspartate => L-Aspartate 4-semialdehyde. Reaction R02291 (SANBI_000451), as in step 2 of module M00016.
3) L-Aspartate 4-semialdehyde => L-Homoserine. Reaction R01773 (SANBI_000973), as in step 3 of module M00018. Alternatively: Reaction R01775 (SANBI_000973), as in step 3 of module M00018.
4) L-Homoserine => O-Succinyl-L-homoserine. Succinyl-CoA + L-Homoserine <=> CoA + O-Succinyl-L-homoserine (R01777, EC 2.3.1.46). Catalysed by homoserine O-acetyltransferase/O-succinyltransferase: SANBI_003164.
5) O-Succinyl-L-homoserine => L-Cystathionine. O-Succinyl-L-homoserine + L-Cysteine <=> L-Cystathionine + Succinate (R03260, EC 2.5.1.48). Catalysed by cystathionine gamma-synthase: SANBI_001103.
6) From the product of step 3: L-Homoserine => O-Phospho-L-homoserine. Reaction R01771 (thrB), as in step 4 of module M00018.
7) O-Phospho-L-homoserine => L-Cystathionine. Reaction R13363.
8) L-Cystathionine => L-Homocysteine. Reaction R01286.
9) L-Homocysteine => L-Methionine. 5-Methyltetrahydrofolate + L-Homocysteine <=> Tetrahydrofolate + L-Methionine (R00946, EC 2.1.1.13). Catalysed by 5-methyltetrahydrofolate--homocysteine methyltransferase: metH (SANBI_001526). Alternatively: 5-Methyltetrahydropteroyltri-L-glutamate + L-Homocysteine <=> Tetrahydropteroyltri-L-glutamate + L-Methionine (R04405, EC 2.1.1.14). Catalysed by 5-methyltetrahydropteroyltriglutamate--homocysteine methyltransferase: metE (SANBI_000054), SANBI_003654.

Histidine biosynthesis, PRPP => histidine (module M00026, partly present):
1) 5-Phospho-alpha-D-ribose 1-diphosphate => 1-(5-Phospho-D-ribosyl)-ATP. 1-(5-Phospho-D-ribosyl)-ATP + Diphosphate <=> ATP + 5-Phospho-alpha-D-ribose 1-diphosphate (R01071, EC 2.4.2.17). Catalysed by ATP phosphoribosyltransferase: hisG (SANBI_001765).
2) 1-(5-Phospho-D-ribosyl)-ATP => Phosphoribosyl-AMP. 1-(5-Phospho-D-ribosyl)-ATP + H2O <=> Phosphoribosyl-AMP + Diphosphate (R04035, EC 3.6.1.31). Catalysed by phosphoribosyl-ATP pyrophosphohydrolase: SANBI_001764.
3) Phosphoribosyl-AMP => 5-(5-Phospho-D-ribosylaminoformimino)-1-(5-phosphoribosyl)-imidazole-4-carboxamide. Reaction R04037.
4) 5-(5-Phospho-D-ribosylaminoformimino)-1-(5-phosphoribosyl)-imidazole-4-carboxamide <=> N-(5'-Phospho-D-1'-ribulosylformimino)-5-amino-1-(5''-phospho-D-ribosyl)-4-imidazolecarboxamide (R04640, EC 5.3.1.16). Catalysed by phosphoribosyl isomerase A: priA (SANBI_002205).
5) N-(5'-Phospho-D-1'-ribulosylformimino)-5-amino-1-(5''-phospho-D-ribosyl)-4-imidazolecarboxamide => D-erythro-1-(Imidazol-4-yl)glycerol 3-phosphate. N-(5'-Phospho-D-1'-ribulosylformimino)-5-amino-1-(5''-phospho-D-ribosyl)-4-imidazolecarboxamide + L-Glutamine <=> D-erythro-1-(Imidazol-4-yl)glycerol 3-phosphate + 1-(5'-Phosphoribosyl)-5-amino-4-imidazolecarboxamide + L-Glutamate (R04558, EC 4.3.2.10). Catalysed by imidazole glycerol-phosphate synthase subunit HisF: hisF (SANBI_002039); imidazole glycerol-phosphate synthase subunit HisH: hisH (SANBI_002206).
6) D-erythro-1-(Imidazol-4-yl)glycerol 3-phosphate => 3-(Imidazol-4-yl)-2-oxopropyl phosphate. D-erythro-1-(Imidazol-4-yl)glycerol 3-phosphate <=> 3-(Imidazol-4-yl)-2-oxopropyl phosphate + H2O (R03457, EC 4.2.1.19). Catalysed by imidazoleglycerol-phosphate dehydratase: hisB (SANBI_002208).
7) 3-(Imidazol-4-yl)-2-oxopropyl phosphate => L-Histidinol phosphate. L-Histidinol phosphate + 2-Oxoglutarate <=> 3-(Imidazol-4-yl)-2-oxopropyl phosphate + L-Glutamate (R03243, EC 2.6.1.9). Catalysed by histidinol-phosphate aminotransferase: SANBI_002209, hisC (SANBI_003509).
8) L-Histidinol phosphate => L-Histidinol. L-Histidinol phosphate + H2O <=> L-Histidinol + Orthophosphate (R03013, EC 3.1.3.15). Catalysed by histidinol-phosphatase: hisN (SANBI_000930).
9) L-Histidinol => L-Histidinal. L-Histidinol + NAD+ <=> L-Histidinal + NADH + H+ (R03012, EC 1.1.1.23). Catalysed by histidinol dehydrogenase: hisD (SANBI_002220).
10) L-Histidinal => L-Histidine. L-Histidinal + H2O + NAD+ <=> L-Histidine + NADH + H+ (R01163, EC 1.1.1.23). Catalysed by histidinol dehydrogenase: hisD.

Shikimate pathway, phosphoenolpyruvate + erythrose-4P => chorismate (module M00022, partly present):
1) Phosphoenolpyruvate + D-Erythrose 4-phosphate => 2-Dehydro-3-deoxy-D-arabino-heptonate 7-phosphate. Phosphoenolpyruvate + D-Erythrose 4-phosphate + H2O <=> 2-Dehydro-3-deoxy-D-arabino-heptonate 7-phosphate + Orthophosphate (R01826, EC 2.5.1.54). Catalysed by 3-deoxy-7-phosphoheptulonate synthase: SANBI_000457, SANBI_001508.
2) 2-Dehydro-3-deoxy-D-arabino-heptonate 7-phosphate => 3-Dehydroquinate. 2-Dehydro-3-deoxy-D-arabino-heptonate 7-phosphate <=> 3-Dehydroquinate + Orthophosphate (R03083, EC 4.2.3.4). Catalysed by 3-dehydroquinate synthase: aroB (SANBI_001733).
3) 3-Dehydroquinate => 3-Dehydroshikimate. 3-Dehydroquinate <=> 3-Dehydroshikimate + H2O (R03084, EC 4.2.1.10). Catalysed by 3-dehydroquinate dehydratase II: SANBI_001735.
4) 3-Dehydroshikimate => Shikimate. Reaction R02413.
5) Shikimate => Shikimate 3-phosphate. ATP + Shikimate <=> ADP + Shikimate 3-phosphate (R02412, EC 2.7.1.71). Catalysed by shikimate kinase: SANBI_001732.
6) Shikimate 3-phosphate => 5-O-(1-Carboxyvinyl)-3-phosphoshikimate. Phosphoenolpyruvate + Shikimate 3-phosphate <=> Orthophosphate + 5-O-(1-Carboxyvinyl)-3-phosphoshikimate (R03460, EC 2.5.1.19). Catalysed by 3-phosphoshikimate 1-carboxyvinyltransferase: aroA (SANBI_000932).
7) 5-O-(1-Carboxyvinyl)-3-phosphoshikimate => Chorismate. 5-O-(1-Carboxyvinyl)-3-phosphoshikimate <=> Chorismate + Orthophosphate (R01714, EC 4.2.3.5). Catalysed by chorismate synthase: aroC (SANBI_001731).

Tryptophan biosynthesis, chorismate => tryptophan (module M00023, partly present):
1) Chorismate => Anthranilate. Chorismate + Ammonia <=> Anthranilate + Pyruvate + H2O (R00985, EC 4.1.3.27). Catalysed by anthranilate synthase component I: SANBI_002034. Alternatively: Chorismate + L-Glutamine <=> Anthranilate + Pyruvate + L-Glutamate (R00986, EC 4.1.3.27). Catalysed by anthranilate synthase component I: SANBI_002034.
2) Anthranilate => N-(5-Phospho-D-ribosyl)anthranilate. N-(5-Phospho-D-ribosyl)anthranilate + Diphosphate <=> Anthranilate + 5-Phospho-alpha-D-ribose 1-diphosphate (R01073, EC 2.4.2.18). Catalysed by anthranilate phosphoribosyltransferase: trpD (SANBI_001500).
3) N-(5-Phospho-D-ribosyl)anthranilate <=> 1-(2-Carboxyphenylamino)-1-deoxy-D-ribulose 5-phosphate (R03509, EC 5.3.1.24). Catalysed by phosphoribosyl isomerase A: priA.
4) 1-(2-Carboxyphenylamino)-1-deoxy-D-ribulose 5-phosphate => Indoleglycerol phosphate. 1-(2-Carboxyphenylamino)-1-deoxy-D-ribulose 5-phosphate <=> Indoleglycerol phosphate + CO2 + H2O (R03508, EC 4.1.1.48). Catalysed by indole-3-glycerol phosphate synthase: trpC (SANBI_002031).
5) Indoleglycerol phosphate => L-Tryptophan. L-Serine + Indoleglycerol phosphate <=> L-Tryptophan + D-Glyceraldehyde 3-phosphate + H2O (R02722, EC 4.2.1.20). Catalysed by tryptophan synthase alpha chain: trpA (SANBI_002029); tryptophan synthase beta chain: trpB (SANBI_002030).

Phenylalanine biosynthesis, chorismate => phenylpyruvate => phenylalanine (module M00024, partly present):
1) Chorismate <=> Prephenate (R01715, EC 5.4.99.5). Catalysed by chorismate mutase: SANBI_002396; chorismate mutase: aroH (SANBI_001948); chorismate mutase / prephenate dehydratase: SANBI_002548.
2) Prephenate => Phenylpyruvate. Prephenate <=> Phenylpyruvate + H2O + CO2 (R01373, EC 4.2.1.51). Catalysed by chorismate mutase / prephenate dehydratase: SANBI_002548.
3) Phenylpyruvate => L-Phenylalanine. L-Phenylalanine + 2-Oxoglutarate <=> Phenylpyruvate + L-Glutamate (R00694, EC 2.6.1.9). Catalysed by histidinol-phosphate aminotransferase: SANBI_002209, hisC.

Tyrosine biosynthesis, chorismate => HPP => tyrosine (module M00025, partly present):
1) Chorismate => Prephenate. Reaction R01715 (SANBI_002396, aroH, SANBI_002548), as in step 1 of module M00024.
2) Prephenate => 3-(4-Hydroxyphenyl)pyruvate. Prephenate + NAD+ <=> 3-(4-Hydroxyphenyl)pyruvate + CO2 + NADH + H+ (R01728, EC 1.3.1.12). Catalysed by prephenate dehydrogenase: SANBI_002547.
3) 3-(4-Hydroxyphenyl)pyruvate => L-Tyrosine. L-Tyrosine + 2-Oxoglutarate <=> 3-(4-Hydroxyphenyl)pyruvate + L-Glutamate (R00734, EC 2.6.1.9). Catalysed by histidinol-phosphate aminotransferase: SANBI_002209, hisC.

Isoleucine biosynthesis, pyruvate => 2-oxobutanoate (module M00535, partly present):
1) Pyruvate => (R)-2-Methylmalate. Reaction R07399.
2) (R)-2-Methylmalate => 2-Methylmaleate. (R)-2-Methylmalate <=> 2-Methylmaleate + H2O (R03896, EC 4.2.1.35). Catalysed by 3-isopropylmalate/(R)-2-methylmalate dehydratase large subunit: leuC (SANBI_001098); 3-isopropylmalate/(R)-2-methylmalate dehydratase small subunit: leuD (SANBI_001099).
3) 2-Methylmaleate => D-erythro-3-Methylmalate. 2-Methylmaleate + H2O <=> D-erythro-3-Methylmalate (R03898, EC 4.2.1.35). Catalysed by 3-isopropylmalate/(R)-2-methylmalate dehydratase large subunit: leuC; 3-isopropylmalate/(R)-2-methylmalate dehydratase small subunit: leuD.
4) D-erythro-3-Methylmalate => 2-Oxobutanoate. 2-Oxobutanoate + CO2 + NADH + H+ <=> D-erythro-3-Methylmalate + NAD+ (R00994, EC 1.1.1.85). Catalysed by 3-isopropylmalate dehydrogenase: SANBI_001066.

Formaldehyde assimilation, ribulose monophosphate pathway (module M00345, partly present):
1) D-Ribulose 5-phosphate + Formaldehyde <=> D-arabino-Hex-3-ulose 6-phosphate. Reaction R05338.
2) D-arabino-Hex-3-ulose 6-phosphate <=> D-Fructose 6-phosphate. Reaction R05339.
3) D-Fructose 6-phosphate <=> D-Fructose 1,6-bisphosphate. ATP + D-Fructose 6-phosphate <=> ADP + D-Fructose 1,6-bisphosphate (R00756, EC 2.7.1.11). Catalysed by ATP-dependent phosphofructokinase / diphosphate-dependent phosphofructokinase: SANBI_001983.
4) D-Fructose 1,6-bisphosphate <=> D-Glyceraldehyde 3-phosphate. D-Fructose 1,6-bisphosphate <=> Glycerone phosphate + D-Glyceraldehyde 3-phosphate (R01068, EC 4.1.2.13). Catalysed by fructose-bisphosphate aldolase, class II: SANBI_000192, SANBI_000285, fbaA (SANBI_003434).

Further reactions:
L-Threonine => 2-Oxobutanoate. L-Threonine <=> 2-Oxobutanoate + Ammonia (R00996, EC 4.3.1.19). Catalysed by threonine dehydratase: ilvA (SANBI_000805).
L-Methionine => S-Adenosyl-L-methionine. Orthophosphate + Diphosphate + S-Adenosyl-L-methionine <=> ATP + L-Methionine + H2O (R00177, EC 2.5.1.6). Catalysed by S-adenosylmethionine synthetase: metK (SANBI_001753).
L-Arogenate => L-Phenylalanine. L-Arogenate <=> L-Phenylalanine + H2O + CO2 (R00691, EC 4.2.1.51). Catalysed by chorismate mutase / prephenate dehydratase: SANBI_002548.
D-Ribose 5-phosphate => 5-Phospho-alpha-D-ribose 1-diphosphate. ATP + D-Ribose 5-phosphate <=> AMP + 5-Phospho-alpha-D-ribose 1-diphosphate (R01049, EC 2.7.6.1). Catalysed by ribose-phosphate pyrophosphokinase: SANBI_002957.
Pyruvate => Oxaloacetate. ATP + Pyruvate + HCO3- <=> ADP + Orthophosphate + Oxaloacetate (R00344, EC 6.4.1.1). Catalysed by pyruvate carboxylase: SANBI_001776.
3-Methyl-2-oxobutanoic acid => alpha-Isopropylmalate. alpha-Isopropylmalate + CoA <=> Acetyl-CoA + 3-Methyl-2-oxobutanoic acid + H2O (R01213, EC 2.3.3.13). Catalysed by 2-isopropylmalate synthase: cimA (SANBI_001068), SANBI_001212, leuA (SANBI_001323).
alpha-Isopropylmalate => (2R,3S)-3-Isopropylmalate. (2R,3S)-3-Isopropylmalate <=> alpha-Isopropylmalate (R10170, EC 4.2.1.33). Catalysed by 3-isopropylmalate/(R)-2-methylmalate dehydratase large subunit: leuC; 3-isopropylmalate/(R)-2-methylmalate dehydratase small subunit: leuD.
(2R,3S)-3-Isopropylmalate => 4-Methyl-2-oxopentanoate. (2R,3S)-3-Isopropylmalate + NAD+ <=> 4-Methyl-2-oxopentanoate + CO2 + NADH + H+ (R10052, EC 1.1.1.85). Catalysed by 3-isopropylmalate dehydrogenase: SANBI_001066.
L-Aspartate => L-Asparagine. ATP + L-Aspartate + L-Glutamine + H2O <=> AMP + Diphosphate + L-Asparagine + L-Glutamate (R00578, EC 6.3.5.4). Catalysed by asparagine synthase (glutamine-hydrolysing): SANBI_001995.
L-Glutamate => L-Glutamine. ATP + L-Glutamate + Ammonia <=> ADP + Orthophosphate + L-Glutamine (R00253, EC 6.3.1.2). Catalysed by glutamine synthetase: SANBI_001342, SANBI_001455, glnA (SANBI_001463).
L-Glutamine => L-Glutamate. 2 L-Glutamate + NADP+ <=> L-Glutamine + 2-Oxoglutarate + NADPH + H+ (R00114, EC 1.4.1.13). Catalysed by glutamate synthase (NADPH) large chain: gltB (SANBI_002027); glutamate synthase (NADPH) small chain: SANBI_002026.
L-Threonine <=> Glycine. L-Threonine <=> Glycine + Acetaldehyde (R00751, EC 4.1.2.48). Catalysed by threonine aldolase: SANBI_002930.
Glycine <=> L-Serine. 5,10-Methylenetetrahydrofolate + Glycine + H2O <=> Tetrahydrofolate + L-Serine (R00945, EC 2.1.2.1). Catalysed by glycine hydroxymethyltransferase: SANBI_002767.
L-Serine => Pyruvate. L-Serine <=> Pyruvate + Ammonia (R00220, EC 4.3.1.17, 4.3.1.19). Catalysed by L-serine dehydratase: SANBI_003253; threonine dehydratase: ilvA.
(S)-1-Pyrroline-5-carboxylate => L-Proline. L-Proline + NAD+ <=> (S)-1-Pyrroline-5-carboxylate + NADH + H+ (R01248, EC 1.5.1.2). Catalysed by pyrroline-5-carboxylate reductase: proC.
O-Phospho-L-serine => L-Cysteine. O-Phospho-L-serine + Hydrogen sulfide <=> L-Cysteine + Orthophosphate (R07274, EC 2.5.1.47). Catalysed by cysteine synthase: cysK.
L-Histidinol => L-Histidine. L-Histidinol + 2 NAD+ + H2O <=> L-Histidine + 2 NADH + 2 H+ (R01158, EC 1.1.1.23). Catalysed by histidinol dehydrogenase: hisD.
L-Leucine <=> 4-Methyl-2-oxopentanoate. L-Leucine + 2-Oxoglutarate <=> 4-Methyl-2-oxopentanoate + L-Glutamate (R01090, EC 2.6.1.42). Catalysed by branched-chain amino acid aminotransferase: SANBI_001067, SANBI_001609.

Modules complete in this genome:
Valine/isoleucine biosynthesis, pyruvate => valine / 2-oxobutanoate => isoleucine (M00019)
Serine biosynthesis, glycerate-3P => serine (M00020)
Cysteine biosynthesis, serine => cysteine (M00021)
Ornithine biosynthesis, glutamate => ornithine (M00028)
Citrate cycle, first carbon oxidation, oxaloacetate => 2-oxoglutarate (M00010)
Glycolysis, core module involving three-carbon compounds (M00002)
PRPP biosynthesis, ribose-5P => PRPP (M00005)
Pentose phosphate pathway, non-oxidative phase, fructose-6P => ribose-5P (M00007)
Proline biosynthesis, glutamate => proline (M00015)
Lysine biosynthesis, succinyl-DAP pathway, aspartate => lysine (M00016)
Threonine biosynthesis, aspartate => homoserine => threonine (M00018)
Isoleucine biosynthesis, threonine => 2-oxobutanoate => isoleucine (M00570)
Leucine biosynthesis, 2-oxoisovalerate => 2-oxoisocaproate (M00432)
Arginine biosynthesis, ornithine => arginine (M00844)
